One subsystem of 6D03 (sirno/niche_expansion_data), a genome-scale metabolic model of an organism or community that the file does not name: 5 reactions and 9 genes.
The model file names no subsystems; reactions are grouped by the subsystem or pathway that their identifiers have in BiGG, VMH, KEGG or MetaCyc, so a group may be only a fragment of its pathway.

- FAD + Glycerol 3-phosphate => Dihydroxyacetone phosphate + FADH2 in the cytosol. Glycerol-3-phosphate dehydrogenase (FAD) (EC 1.1.99.5), encoded by SEED_fig_666_1451_peg_1253 or SEED_fig_666_1451_peg_825.
- H+ + NADPH + Succinic semialdehyde <=> Gamma-hydroxybutyrate + NADP+ in the cytosol. Gamma-hydroxybutyrate dehydrogenase (NADPH) (EC 1.1.1.-, 1.1.1.), encoded by SEED_fig_666_1451_peg_4490.
- Myo-Inositol + NAD+ => H+ + NADH + 2-Inosose in the cytosol. Inositol 2-dehydrogenase (EC 1.1.1.18), encoded by SEED_fig_666_1451_peg_1453 or SEED_fig_666_1451_peg_2114 or SEED_fig_666_1451_peg_3092.
- Acetoacetate + Succinyl-CoA => Acetoacetyl-CoA + Succinate in the cytosol. 3-oxoacid CoA-transferase (Succinyl-CoA: acetoacetate) (EC 2.8.3.5), encoded by SEED_fig_666_1451_peg_301.
- CO2 + H2O + D-Ribulose 1,5-bisphosphate => 2 3-Phospho-D-glycerate + 2 H+ in the cytosol. Ribulose-bisphosphate carboxylase (EC 4.1.1.39), encoded by SEED_fig_666_1451_peg_3679 and SEED_fig_666_1451_peg_3680.

Genes: SEED_fig_666_1451_peg_1253, SEED_fig_666_1451_peg_825, SEED_fig_666_1451_peg_4490, SEED_fig_666_1451_peg_1453, SEED_fig_666_1451_peg_2114, SEED_fig_666_1451_peg_3092, SEED_fig_666_1451_peg_301, SEED_fig_666_1451_peg_3679, SEED_fig_666_1451_peg_3680

Subsystem: Central Metabolism